Lactobacillus plantarum strain RI-509 (Tjmoutinho/Lactobacillus): Exchange and demand reactions
Organism: Lactiplantibacillus plantarum
101 reactions.

Boundary reactions, extracellular, both ways: H+; L-methionine R-oxide; Pb; Glycine; L-alanylglycine; ala-L-Thr-L; ala-L-glu-L; Salicin; Cd2+; GLUM; D-Fructose; Glycerol-3-phosphate; H2O; L-Glutamate; Na+; Cu2+; L-Arabinose; D-Mannitol; Cys-Gly; GLCN; NH3; Fe2+; Maltose; Glycerol; Gly-Met; Phosphate; L-Methionine; Choline sulfate; Zn2+; Choline; ala-L-asp-L; Sucrose; Dulcose; Gly-Phe; D-Serine; L-Serine; Xylose; Ferrichrome; D-Methionine; N-Acetyl-D-glucosamine; Butyro-betaine; Gly-Cys; Ursin; XAN; Gly-Gln; Allantoin; Riboflavin; Sorbitol; D-Alanine; Galactose; L-Malate; 2-Oxoglutarate; Cytosine; Mg; D-Mannose; Thiamin; L-Lactate; L-Lysine; BET; Gly-Tyr; fe3; Mn2+; Co2+; ARSENOBETAINE; L-Methionine S-oxide; Hg2+; Ala-Leu; gly-asp-L; D-Glucose; TRHL; D-Ribose; HYXN; crotonobetaine; gly-pro-L; Gly-Leu; BIOT; O2; gly-glu-L; Ala-Gln; Uracil; L-Glutamine; met-L-ala-L; gly-asn-L; K+; Ala-His; CELB; CO2; Folate; Nicotinamide ribonucleotide; Heme; L-Valine; Cl-; Sulfate; Ca2+; Menaquinone 7; Lanosterol; Spermidine; PAN; L-Isoleucine; ocdca.
Boundary reactions, cytosol, both ways: Biomass.